A KEGG organism pathway
Organism: Rickettsia prowazekii NMRC Madrid E (Prokaryotes > Bacteria > Alphaproteobacteria > Rickettsia)
Derived from the reference map by orthology, which does not show that the pathway is active here.

## Reactions
(2E)-5-Methylhexa-2,4-dienoyl-CoA => 3-Hydroxy-5-methylhex-4-enoyl-CoA. (2E)-5-Methylhexa-2,4-dienoyl-CoA + H2O <=> 3-Hydroxy-5-methylhex-4-enoyl-CoA (R08093, EC 4.2.1.17). Catalysed by 3-hydroxyacyl-CoA dehydrogenase / enoyl-CoA hydratase / 3-hydroxybutyryl-CoA epimerase: H374_5070.
3-Hydroxy-5-methylhex-4-enoyl-CoA => 5-Methyl-3-oxo-4-hexenoyl-CoA. 3-Hydroxy-5-methylhex-4-enoyl-CoA + NAD+ <=> 5-Methyl-3-oxo-4-hexenoyl-CoA + NADH + H+ (R08094, EC 1.1.1.35). Catalysed by 3-hydroxyacyl-CoA dehydrogenase / enoyl-CoA hydratase / 3-hydroxybutyryl-CoA epimerase: H374_5070.
cis-2-Methyl-5-isopropylhexa-2,5-dienoyl-CoA => 3-Hydroxy-2,6-dimethyl-5-methylene-heptanoyl-CoA. cis-2-Methyl-5-isopropylhexa-2,5-dienoyl-CoA + H2O <=> 3-Hydroxy-2,6-dimethyl-5-methylene-heptanoyl-CoA (R06411, EC 4.2.1.17). Catalysed by 3-hydroxyacyl-CoA dehydrogenase / enoyl-CoA hydratase / 3-hydroxybutyryl-CoA epimerase: H374_5070.
trans-2-Methyl-5-isopropylhexa-2,5-dienoyl-CoA => 3-Hydroxy-2,6-dimethyl-5-methylene-heptanoyl-CoA. trans-2-Methyl-5-isopropylhexa-2,5-dienoyl-CoA + H2O <=> 3-Hydroxy-2,6-dimethyl-5-methylene-heptanoyl-CoA (R06412, EC 4.2.1.17). Catalysed by 3-hydroxyacyl-CoA dehydrogenase / enoyl-CoA hydratase / 3-hydroxybutyryl-CoA epimerase: H374_5070.

The pathway described above: Pinene, camphor and geraniol degradation - Rickettsia prowazekii NMRC Madrid E
KEGG pathway rpn00907
Class: Metabolism > Metabolism of terpenoids and polyketides
